One subsystem of phe_o2 (SBRG/MetPath), a genome-scale metabolic model of Escherichia coli str. K-12 substr. MG1655: 23 reactions and 24 genes.

reaction | equation | compartment | EC | gene rule | PMID
3-deoxy-D-arabino-heptulosonate 7-phosphate synthetase | D-Erythrose 4-phosphate + H2O + Phosphoenolpyruvate -> 2-Dehydro-3-deoxy-D-arabino-heptonate 7-phosphate + Phosphate | cytosol | 2.5.1.54 | aroF [b2601] or aroG [b0754] or aroH [b1704] | -
3-dehydroquinate synthase | 2-Dehydro-3-deoxy-D-arabino-heptonate 7-phosphate -> 3-Dehydroquinate + Phosphate | cytosol | 4.2.3.4 | aroB [b3389] | -
3-dehydroquinate dehydratase, irreversible | 3-Dehydroquinate -> 3-Dehydroshikimate + H2O | cytosol | 4.2.1.10 | aroD [b1693] | -
Shikimate dehydrogenase | 3-Dehydroshikimate + H+ + NADPH <-> NADP+ + Shikimate | cytosol | 1.1.1.25, 1.1.1.282 | ydiB [b1692] or aroE [b3281] | -
Shikimate kinase | ATP + Shikimate -> ADP + H+ + Shikimate 5-phosphate | cytosol | 2.7.1.71 | aroK [b3390] or aroL [b0388] | -
3-phosphoshikimate 1-carboxyvinyltransferase | Phosphoenolpyruvate + Shikimate 5-phosphate <-> 5-O-(1-Carboxyvinyl)-3-phosphoshikimate + Phosphate | cytosol | 2.5.1.19 | aroA [b0908] | -
Chorismate synthase | 5-O-(1-Carboxyvinyl)-3-phosphoshikimate -> Chorismate + Phosphate | cytosol | 4.2.3.5 | aroC [b2329] | -
Anthranilate synthase | Chorismate + L-Glutamine -> Anthranilate + L-Glutamate + H+ + Pyruvate | cytosol | 4.1.3.27 | trpD [b1263] and trpE [b1264] | -
Acetyl-CoA:anthranilate acetyltransferase | Acetyl-CoA + Anthranilate -> N-Acetylanthranilate + CoA | cytosol | - | nhoA [b1463] | -
Anthranilate phosphoribosyltransferase | Anthranilate + 5-Phospho-alpha-D-ribose 1-diphosphate -> Diphosphate + N-(5-Phospho-D-ribosyl)anthranilate | cytosol | 2.4.2.18 | trpD [b1263] | -
Phosphoribosylanthranilate isomerase (irreversible) | N-(5-Phospho-D-ribosyl)anthranilate -> 1-(2-Carboxyphenylamino)-1-deoxy-D-ribulose 5-phosphate | cytosol | 5.3.1.24 | trpC [b1262] | -
Indole-3-glycerol-phosphate synthase | 1-(2-Carboxyphenylamino)-1-deoxy-D-ribulose 5-phosphate + H+ -> C'-(3-Indolyl)-glycerol 3-phosphate + CO2 + H2O | cytosol | 4.1.1.48 | trpC [b1262] | -
Tryptophan synthase (indoleglycerol phosphate) | C'-(3-Indolyl)-glycerol 3-phosphate + L-Serine -> Glyceraldehyde 3-phosphate + H2O + L-Tryptophan | cytosol | 4.2.1.20 | trpA [b1260] and trpB [b1261] | -
Tryptophanase (L-tryptophan) | H2O + L-Tryptophan <-> Indole + Ammonium + Pyruvate | cytosol | 4.1.99.1 | tnaA [b3708] | -
Tryptophan synthase (indole) | Indole + L-Serine -> H2O + L-Tryptophan | cytosol | 4.2.1.122, 4.2.1.20 | trpA [b1260] and trpB [b1261] | -
Tryptophan synthase (indoleglycerol phosphate) | C'-(3-Indolyl)-glycerol 3-phosphate -> Glyceraldehyde 3-phosphate + Indole | cytosol | 4.1.2.8, 4.2.1.20 | trpA [b1260] and trpB [b1261] | -
Phenylalanine transaminase | 2-Oxoglutarate + L-Phenylalanine <-> L-Glutamate + Phenylpyruvate | cytosol | 2.6.1.1, 2.6.1.5, 2.6.1.57 | tyrB [b4054] or aspC [b0928] or ilvE [b3770] | -
Tyrosine transaminase | 2-Oxoglutarate + L-Tyrosine <-> 3-(4-Hydroxyphenyl)pyruvate + L-Glutamate | cytosol | 2.6.1.1, 2.6.1.5, 2.6.1.57 | tyrB [b4054] or aspC [b0928] | -
Chorismate mutase | Chorismate -> Prephenate | cytosol | 5.4.99.5 | pheA [b2599] or tyrA [b2600] | -
Prephenate dehydrogenase | NAD+ + Prephenate -> 3-(4-Hydroxyphenyl)pyruvate + CO2 + NADH | cytosol | 1.3.1.12 | tyrA [b2600] | -
Prephenate dehydratase | H+ + Prephenate -> CO2 + H2O + Phenylpyruvate | cytosol | 4.2.1.51, 4.2.1.91 | pheA [b2599] | -
Quinate dehydrogenase | NAD+ + Quinate <-> 3-Dehydroquinate + 2 H+ + NADH | cytosol | 1.1.1.24, 1.1.1.282 | ydiB [b1692] | -
Phospho-L-tyrosine phosphatase (periplasmic) | H2O + Phosphotyrosine -> Phosphate + L-Tyrosine | periplasm | - | aphA [b4055] | -

Subsystem: Tyrosine, Tryptophan, and Phenylalanine Metabolism